One subsystem of eciML1515_PRESTO (HanhanXioyoge/ECOMAP), a genome-scale metabolic model of Escherichia coli str. K-12 substr. MG1655: 275 reactions and 9 genes (part 2 of 2).
The model file names no subsystems; reactions are grouped by the subsystem or pathway that their identifiers have in BiGG, VMH, KEGG or MetaCyc, so a group may be only a fragment of its pathway.

137. Glycerol-2-phosphate transport via diffusion (extracellular to periplasm)
   Glycerol 2-phosphate [extracellular space] <-> Glycerol 2-phosphate [periplasm]
   Genes: phoE [b0241] or ompF [b0929] or ompN [b1377] or ompC [b2215]

138. Glycerol-3-phosphate transport via diffusion (extracellular to periplasm)
   Glycerol 3-phosphate [extracellular space] <-> Glycerol 3-phosphate [periplasm]
   Genes: phoE [b0241] or ompF [b0929] or ompN [b1377] or ompC [b2215]

139. D-glycerate transport via diffusion (extracellular to periplasm)
   (R)-Glycerate [extracellular space] <-> (R)-Glycerate [periplasm]
   Genes: phoE [b0241] or ompF [b0929] or ompN [b1377] or ompC [b2215]

140. Glycolate transport via diffusion (extracellular to periplasm)
   Glycolate [extracellular space] <-> Glycolate [periplasm]
   Genes: phoE [b0241] or ompF [b0929] or ompN [b1377] or ompC [b2215]

141. Glycerol transport via diffusion (extracellular to periplasm)
   Glycerol [extracellular space] <-> Glycerol [periplasm]
   Genes: phoE [b0241] or ompF [b0929] or ompN [b1377] or ompC [b2215]

142. Glycine transport via diffusion (extracellular to periplasm)
   Glycine [extracellular space] <-> Glycine [periplasm]
   Genes: phoE [b0241] or ompF [b0929] or ompN [b1377] or ompC [b2215]

143. GMP transport via diffusion (extracellular to periplasm)
   GMP [extracellular space] <-> GMP [periplasm]
   Genes: ompC [b2215] or phoE [b0241] or ompF [b0929] or ompN [b1377]

144. Guanosine transport via diffusion (extracellular to periplasm)
   Guanosine [extracellular space] <-> Guanosine [periplasm]
   Genes: phoE [b0241] or ompF [b0929] or ompN [b1377] or ompC [b2215]

145. Glutathione (ox) transport via diffusion (extracellular to periplasm)
   Oxidized glutathione [extracellular space] <-> Oxidized glutathione [periplasm]
   Genes: phoE [b0241] or ompF [b0929] or ompN [b1377] or ompC [b2215]

146. Glutathione transport via diffusion (extracellular to periplasm)
   Reduced glutathione [extracellular space] <-> Reduced glutathione [periplasm]
   Genes: phoE [b0241] or ompF [b0929] or ompN [b1377] or ompC [b2215]

147. GTP transport via diffusion (extracellular to periplasm)
   GTP [extracellular space] <-> GTP [periplasm]
   Genes: ompN [b1377] or ompC [b2215] or phoE [b0241] or ompF [b0929]

148. Hydrogen peroxide transport via diffusion (external)
   Hydrogen peroxide [extracellular space] <-> Hydrogen peroxide [periplasm]
   Genes: phoE [b0241] or ompF [b0929] or ompN [b1377] or ompC [b2215]

149. H2O transport via diffusion (extracellular to periplasm)
   H2O [extracellular space] <-> H2O [periplasm]
   Genes: ompL [b3875] or ompG [b1319] or ompA [b0957] or ompC [b2215] or phoE [b0241] or ompN [b1377] or ompF [b0929]

150. H2s transport via diffusion (extracellular to periplasm)
   Hydrogen sulfide [extracellular space] <-> Hydrogen sulfide [periplasm]
   Genes: ompN [b1377] or ompC [b2215] or phoE [b0241] or ompF [b0929]

151. Hydrogen transport via diffusion (extracellular to periplasm)
   Hydrogen [extracellular space] <-> Hydrogen [periplasm]
   Genes: phoE [b0241] or ompF [b0929] or ompN [b1377] or ompC [b2215]

152. 3-hydroxycinnamic acid transport via diffusion (extracellular to periplasm)
   3-hydroxycinnamic acid [extracellular space] <-> 3-hydroxycinnamic acid [periplasm]
   Genes: phoE [b0241] or ompF [b0929] or ompN [b1377] or ompC [b2215]

153. Mercury (Hg+2) transport via diffusion (extracellular to periplasm)
   Mercury charged 2 [extracellular space] <-> Mercury charged 2 [periplasm]
   Genes: phoE [b0241] or ompF [b0929] or ompN [b1377] or ompC [b2215]

154. L-histidine transport via diffusion (extracellular to periplasm)
   L-Histidine [extracellular space] <-> L-Histidine [periplasm]
   Genes: phoE [b0241] or ompF [b0929] or ompN [b1377] or ompC [b2215]

155. L-homoserine transport via diffusion (extracellular to periplasm)
   L-Homoserine [extracellular space] <-> L-Homoserine [periplasm]
   Genes: phoE [b0241] or ompF [b0929] or ompN [b1377] or ompC [b2215]

156. 3-(3-hydroxyphenyl)propionate transport via diffusion (extracellular to periplasm)
   3-(3-hydroxy-phenyl)propionate [extracellular space] <-> 3-(3-hydroxy-phenyl)propionate [periplasm]
   Genes: ompF [b0929] or ompN [b1377] or ompC [b2215] or phoE [b0241]

157. Hexanoate transport via diffusion (extracellular to periplasm)
   Hexanoate (n-C6:0) [extracellular space] <-> Hexanoate (n-C6:0) [periplasm]
   Genes: phoE [b0241] or ompF [b0929] or ompN [b1377] or ompC [b2215]

158. Hypoxanthine transport via diffusion (extracellular to periplasm)
   Hypoxanthine [extracellular space] <-> Hypoxanthine [periplasm]
   Genes: ompC [b2215] or phoE [b0241] or ompF [b0929] or ompN [b1377]

159. Proton transport via diffusion (extracellular to periplasm)
   H+ [extracellular space] <-> H+ [periplasm]
   Genes: phoE [b0241] or ompF [b0929] or ompN [b1377] or ompC [b2215]

160. L-idonate transport via diffusion (extracellular to periplasm)
   L-Idonate [extracellular space] <-> L-Idonate [periplasm]
   Genes: phoE [b0241] or ompF [b0929] or ompN [b1377] or ompC [b2215]

161. L-isoleucine transport via diffusion (extracellular to periplasm)
   L-Isoleucine [extracellular space] <-> L-Isoleucine [periplasm]
   Genes: phoE [b0241] or ompF [b0929] or ompN [b1377] or ompC [b2215]

162. IMP transport via diffusion (extracellular to periplasm)
   IMP [extracellular space] <-> IMP [periplasm]
   Genes: phoE [b0241] or ompF [b0929] or ompN [b1377] or ompC [b2215]

163. Indole transport via diffusion (extracellular to periplasm)
   Indole [extracellular space] <-> Indole [periplasm]
   Genes: phoE [b0241] or ompF [b0929] or ompN [b1377] or ompC [b2215]

164. Inositol transport via diffusion (extracellular to periplasm)
   Myo-Inositol [extracellular space] <-> Myo-Inositol [periplasm]
   Genes: phoE [b0241] or ompF [b0929] or ompN [b1377] or ompC [b2215]

165. Isethionate transport via diffusion (extracellular to periplasm)
   Isethionic acid [extracellular space] <-> Isethionic acid [periplasm]
   Genes: phoE [b0241] or ompF [b0929] or ompN [b1377] or ompC [b2215]

166. Potassium transport via diffusion (extracellular to periplasm)
   Potassium [extracellular space] <-> Potassium [periplasm]
   Genes: phoE [b0241] or ompF [b0929] or ompN [b1377] or ompC [b2215]

167. L-alanyl-D-glutamate transport via diffusion (extracellular to periplasm)
   L-alanine-D-glutamate [extracellular space] <-> L-alanine-D-glutamate [periplasm]
   Genes: ompC [b2215] or ompN [b1377] or phoE [b0241] or ompF [b0929]

168. L-alanyl-L-glutamate transport via diffusion (extracellular to periplasm)
   L-alanine-L-glutamate [extracellular space] <-> L-alanine-L-glutamate [periplasm]
   Genes: ompN [b1377] or phoE [b0241] or ompF [b0929] or ompC [b2215]

169. Lactose transport via diffusion (extracellular to periplasm)
   Lactose [extracellular space] <-> Lactose [periplasm]
   Genes: phoE [b0241] or ompF [b0929] or ompN [b1377] or ompC [b2215]

170. L-leucine transport via diffusion (extracellular to periplasm)
   L-Leucine [extracellular space] <-> L-Leucine [periplasm]
   Genes: phoE [b0241] or ompF [b0929] or ompN [b1377] or ompC [b2215]

171. Lipoate transport via diffusion (extracellular to periplasm)
   Lipoate [extracellular space] <-> Lipoate [periplasm]
   Genes: ompN [b1377] or ompC [b2215] or ompF [b0929] or phoE [b0241]

172. L-lysine transport via diffusion (extracellular to periplasm)
   L-Lysine [extracellular space] <-> L-Lysine [periplasm]
   Genes: phoE [b0241] or ompF [b0929] or ompN [b1377] or ompC [b2215]

173. L-Lyxose transport via diffusion (extracellular to periplasm)
   L-Lyxose [extracellular space] <-> L-Lyxose [periplasm]
   Genes: phoE [b0241] or ompF [b0929] or ompN [b1377] or ompC [b2215]

174. L-lactate transport via diffusion (extracellular to periplasm)
   L-Lactate [extracellular space] <-> L-Lactate [periplasm]
   Genes: ompF [b0929] or ompN [b1377] or ompC [b2215] or phoE [b0241]

175. D-Malate transport via diffusion (extracellular to periplasm)
   D-Malate [extracellular space] <-> D-Malate [periplasm]
   Genes: ompN [b1377] or ompC [b2215] or phoE [b0241] or ompF [b0929]

176. Malate transport via diffusion (extracellular to periplasm)
   L-Malate [extracellular space] <-> L-Malate [periplasm]
   Genes: phoE [b0241] or ompF [b0929] or ompN [b1377] or ompC [b2215]

177. Mannose 6-phosphate transport via diffusion (extracellular to periplasm)
   D-Mannose 6-phosphate [extracellular space] <-> D-Mannose 6-phosphate [periplasm]
   Genes: ompC [b2215] or phoE [b0241] or ompF [b0929] or ompN [b1377]

178. 2-O-alpha-mannosyl-D-glycerate transport via diffusion (extracellular to periplasm)
   2(alpha-D-Mannosyl)-D-glycerate [extracellular space] <-> 2(alpha-D-Mannosyl)-D-glycerate [periplasm]
   Genes: phoE [b0241] or ompF [b0929] or ompN [b1377] or ompC [b2215]

179. D-mannose transport via diffusion (extracellular to periplasm)
   D-Mannose [extracellular space] <-> D-Mannose [periplasm]
   Genes: phoE [b0241] or ompF [b0929] or ompN [b1377] or ompC [b2215]

180. Melibiose transport via diffusion (extracellular to periplasm)
   Melibiose [extracellular space] <-> Melibiose [periplasm]
   Genes: phoE [b0241] or ompF [b0929] or ompN [b1377] or ompC [b2215]

181. Methanol transport via diffusion (extracellular to periplasm)
   Methanol [extracellular space] <-> Methanol [periplasm]
   Genes: ompF [b0929] or ompN [b1377] or ompC [b2215] or phoE [b0241]

182. D-methionine transport via diffusion (extracellular to periplasm)
   D-Methionine [extracellular space] <-> D-Methionine [periplasm]
   Genes: phoE [b0241] or ompF [b0929] or ompN [b1377] or ompC [b2215]

183. L-methionine S-oxide diffusion (extracellular)
   L-Methionine Sulfoxide [extracellular space] <-> L-Methionine Sulfoxide [periplasm]
   Genes: phoE [b0241] or ompF [b0929] or ompN [b1377] or ompC [b2215]

184. L-methionine R-oxide diffusion (extracellular)
   L-methionine-R-sulfoxide [extracellular space] <-> L-methionine-R-sulfoxide [periplasm]
   Genes: phoE [b0241] or ompF [b0929] or ompN [b1377] or ompC [b2215]

185. L-methionine transport via diffusion (extracellular to periplasm)
   L-Methionine [extracellular space] <-> L-Methionine [periplasm]
   Genes: phoE [b0241] or ompF [b0929] or ompN [b1377] or ompC [b2215]

186. Magnesium (Mg+2) transport via diffusion (extracellular to periplasm)
   Magnesium [extracellular space] <-> Magnesium [periplasm]
   Genes: phoE [b0241] or ompF [b0929] or ompN [b1377] or ompC [b2215]

187. Minocycline transport via diffusion (extracellular to periplasm)
   Minocycline [extracellular space] <-> Minocycline [periplasm]
   Genes: ompN [b1377] or phoE [b0241] or ompF [b0929] or ompC [b2215]

188. S-methyl-L-methionine transport via diffusion (extracellular to periplasm)
   S-Methyl-L-methionine [extracellular space] <-> S-Methyl-L-methionine [periplasm]
   Genes: phoE [b0241] or ompF [b0929] or ompN [b1377] or ompC [b2215]

189. Mannitol transport via diffusion (extracellular to periplasm)
   D-Mannitol [extracellular space] <-> D-Mannitol [periplasm]
   Genes: ompN [b1377] or ompC [b2215] or phoE [b0241] or ompF [b0929]

190. Manganese (Mn+2) transport via diffusion (extracellular to periplasm)
   Manganese [extracellular space] <-> Manganese [periplasm]
   Genes: phoE [b0241] or ompF [b0929] or ompN [b1377] or ompC [b2215]

191. Molybdate transport via diffusion (extracellular to periplasm)
   Molybdate [extracellular space] <-> Molybdate [periplasm]
   Genes: phoE [b0241] or ompF [b0929] or ompN [b1377] or ompC [b2215]

192. Methanesulfonate transport via diffusion (extracellular to periplasm)
   Methanesulfonate [extracellular space] <-> Methanesulfonate [periplasm]
   Genes: phoE [b0241] or ompF [b0929] or ompN [b1377] or ompC [b2215]

193. Nitrious oxide transport via diffusion (extracellular to periplasm)
   Nitrous oxide [extracellular space] <-> Nitrous oxide [periplasm]
   Genes: phoE [b0241] or ompF [b0929] or ompN [b1377] or ompC [b2215]

194. Nicotinic acid transport via diffusion (extracellular to periplasm)
   Nicotinate [extracellular space] <-> Nicotinate [periplasm]
   Genes: phoE [b0241] or ompF [b0929] or ompN [b1377] or ompC [b2215]

195. Sodium transport via diffusion (extracellular to periplasm)
   Sodium [extracellular space] <-> Sodium [periplasm]
   Genes: phoE [b0241] or ompF [b0929] or ompN [b1377] or ompC [b2215]

196. Ammonia transport via diffusion (extracellular to periplasm)
   Ammonium [extracellular space] <-> Ammonium [periplasm]
   Genes: ompN [b1377] or ompC [b2215] or phoE [b0241] or ompF [b0929]

197. Nickel transport via diffusion (extracellular to periplasm)
   Nickel [extracellular space] <-> Nickel [periplasm]
   Genes: phoE [b0241] or ompF [b0929] or ompN [b1377] or ompC [b2215]

198. NMN transport via diffusion (extracellular to periplasm)
   NMN [extracellular space] <-> NMN [periplasm]
   Genes: phoE [b0241] or ompF [b0929] or ompN [b1377] or ompC [b2215]

199. Nitrite transport via diffusion (extracellular to periplasm)
   Nitrite [extracellular space] <-> Nitrite [periplasm]
   Genes: phoE [b0241] or ompF [b0929] or ompN [b1377] or ompC [b2215]

200. Nitrate transport via diffusion (extracellular to periplasm)
   Nitrate [extracellular space] <-> Nitrate [periplasm]
   Genes: ompN [b1377] or phoE [b0241] or ompF [b0929] or ompC [b2215]

201. Nitric oxide transport via diffusion (extracellular to periplasm)
   Nitric oxide [extracellular space] <-> Nitric oxide [periplasm]
   Genes: phoE [b0241] or ompF [b0929] or ompN [b1377] or ompC [b2215]

202. Superoxide anion transport via diffusion (extracellular to periplasm)
   Superoxide anion [extracellular space] <-> Superoxide anion [periplasm]
   Genes: ompN [b1377] or ompC [b2215] or phoE [b0241] or ompF [b0929]

203. Oxygen transport via diffusion (extracellular to periplasm)
   O2 [extracellular space] <-> O2 [periplasm]
   Genes: phoE [b0241] or ompF [b0929] or ompN [b1377] or ompC [b2215]

204. Octanoate transport via diffusion (extracellular to periplasm)
   Octanoate (n-C8:0) [extracellular space] <-> Octanoate (n-C8:0) [periplasm]
   Genes: phoE [b0241] or ompF [b0929] or ompN [b1377] or ompC [b2215]

205. Ornithine transport via diffusion (extracellular to periplasm)
   Ornithine [extracellular space] <-> Ornithine [periplasm]
   Genes: phoE [b0241] or ompF [b0929] or ompN [b1377] or ompC [b2215]

206. Orotate transport via diffusion (extracellular to periplasm)
   Orotate [extracellular space] <-> Orotate [periplasm]
   Genes: ompN [b1377] or ompF [b0929] or ompC [b2215] or phoE [b0241]

207. Phenethylacetaldehyde transport via diffusion (extracellular to periplasm)
   Phenylacetaldehyde [extracellular space] <-> Phenylacetaldehyde [periplasm]
   Genes: phoE [b0241] or ompF [b0929] or ompN [b1377] or ompC [b2215]

208. Phenethylamine transport via diffusion (extracellular to periplasm)
   Phenethylamine [extracellular space] <-> Phenethylamine [periplasm]
   Genes: phoE [b0241] or ompF [b0929] or ompN [b1377] or ompC [b2215]

209. L-phenylalanine transport via diffusion (extracellular to periplasm)
   L-Phenylalanine [extracellular space] <-> L-Phenylalanine [periplasm]
   Genes: phoE [b0241] or ompF [b0929] or ompN [b1377] or ompC [b2215]

210. Phosphate transport via diffusion (extracellular to periplasm)
   Phosphate [extracellular space] <-> Phosphate [periplasm]
   Genes: phoE [b0241] or ompF [b0929] or ompN [b1377] or ompC [b2215]

211. Pantothenate transport via diffusion (extracellular to periplasm)
   (R)-Pantothenate [extracellular space] <-> (R)-Pantothenate [periplasm]
   Genes: phoE [b0241] or ompF [b0929] or ompN [b1377] or ompC [b2215]

212. Propanal transport via diffusion (extracellular to periplasm)
   Propanal [extracellular space] <-> Propanal [periplasm]
   Genes: phoE [b0241] or ompF [b0929] or ompN [b1377] or ompC [b2215]

213. Propionate transport via diffusion
   Propionate (n-C3:0) [extracellular space] <-> Propionate (n-C3:0) [periplasm]
   Genes: phoE [b0241] or ompN [b1377] or ompF [b0929] or ompC [b2215]

214. 3-phenylpropionate transport via diffusion (extracellular to periplasm)
   Phenylpropanoate [extracellular space] <-> Phenylpropanoate [periplasm]
   Genes: phoE [b0241] or ompF [b0929] or ompN [b1377] or ompC [b2215]

215. Phosphonate transport via diffusion (extracellular to periplasm)
   Phosphonate [extracellular space] <-> Phosphonate [periplasm]
   Genes: phoE [b0241] or ompF [b0929] or ompN [b1377] or ompC [b2215]

216. L-Prolinylglycine transport via diffusion (extracellular to periplasm)
   L-Prolinylglycine [extracellular space] <-> L-Prolinylglycine [periplasm]
   Genes: phoE [b0241] or ompF [b0929] or ompN [b1377] or ompC [b2215]

217. L-proline transport via diffusion (extracellular to periplasm)
   L-Proline [extracellular space] <-> L-Proline [periplasm]
   Genes: ompN [b1377] or ompC [b2215] or phoE [b0241] or ompF [b0929]

218. Psicoselysine transporter via diffusion (extracellular)
   Psicoselysine [extracellular space] <-> Psicoselysine [periplasm]
   Genes: ompF [b0929] or ompC [b2215] or ompN [b1377] or phoE [b0241]

219. Phospho-L-serine transport via diffusion (extracellular to periplasm)
   O-Phospho-L-serine [extracellular space] <-> O-Phospho-L-serine [periplasm]
   Genes: phoE [b0241] or ompF [b0929] or ompN [b1377] or ompC [b2215]

220. Pseudouridine transport via diffusion (extracellular to periplasm)
   Pseudouridine [extracellular space] <-> Pseudouridine [periplasm]
   Genes: ompF [b0929] or ompN [b1377] or ompC [b2215] or phoE [b0241]

221. Putrescine transport via diffusion (extracellular to periplasm)
   Putrescine [extracellular space] <-> Putrescine [periplasm]
   Genes: phoE [b0241] or ompF [b0929] or ompN [b1377] or ompC [b2215]

222. Pyridoxamine transport via diffusion (extracellular)
   Pyridoxamine [extracellular space] <-> Pyridoxamine [periplasm]
   Genes: ompC [b2215] or ompF [b0929] or ompN [b1377] or phoE [b0241]

223. Pyridoxine transport via diffusion (extracellular)
   Pyridoxine [extracellular space] <-> Pyridoxine [periplasm]
   Genes: ompC [b2215] or ompF [b0929] or ompN [b1377] or phoE [b0241]

224. Pyridoxal transport via diffusion (extracellular)
   Pyridoxal [extracellular space] <-> Pyridoxal [periplasm]
   Genes: ompC [b2215] or ompF [b0929] or ompN [b1377] or phoE [b0241]

225. Pyruvate transport via diffusion (extracellular to periplasm)
   Pyruvate [extracellular space] <-> Pyruvate [periplasm]
   Genes: phoE [b0241] or ompF [b0929] or ompN [b1377] or ompC [b2215]

226. Quinate transport via diffusion (extracellular to periplasm)
   Quinate [extracellular space] <-> Quinate [periplasm]
   Genes: ompC [b2215] or ompN [b1377] or phoE [b0241] or ompF [b0929]

227. Ribose 5-phosphate transport via diffusion (extracellular to periplasm)
   Alpha-D-Ribose 5-phosphate [extracellular space] <-> Alpha-D-Ribose 5-phosphate [periplasm]
   Genes: phoE [b0241] or ompF [b0929] or ompN [b1377] or ompC [b2215]

228. Ribose transport via diffusion (extracellular to periplasm)
   D-Ribose [extracellular space] <-> D-Ribose [periplasm]
   Genes: phoE [b0241] or ompF [b0929] or ompN [b1377] or ompC [b2215]

229. L-rhamnose transport via diffusion (extracellular to periplasm)
   L-Rhamnose [extracellular space] <-> L-Rhamnose [periplasm]
   Genes: phoE [b0241] or ompC [b2215] or ompF [b0929] or ompN [b1377]

230. D-sorbitol transport via diffusion (extracellular to periplasm)
   D-Sorbitol [extracellular space] <-> D-Sorbitol [periplasm]
   Genes: phoE [b0241] or ompF [b0929] or ompN [b1377] or ompC [b2215]

231. Selenate transport via diffusion (extracellular to periplasm)
   Selenate [extracellular space] <-> Selenate [periplasm]
   Genes: ompN [b1377] or ompF [b0929] or ompC [b2215] or phoE [b0241]

232. L-serine transport via diffusion (extracellular to periplasm)
   L-Serine [extracellular space] <-> L-Serine [periplasm]
   Genes: phoE [b0241] or ompF [b0929] or ompN [b1377] or ompC [b2215]

233. Shikimate transport via diffusion (extracellular to periplasm)
   Shikimate [extracellular space] <-> Shikimate [periplasm]
   Genes: phoE [b0241] or ompF [b0929] or ompN [b1377] or ompC [b2215]

234. Selenite transport via diffusion (extracellular to periplasm)
   Selenite [extracellular space] <-> Selenite [periplasm]
   Genes: ompN [b1377] or ompF [b0929] or ompC [b2215] or phoE [b0241]

235. SO2 transport via diffusion (extracellular to periplasm)
   Sulfur dioxide [extracellular space] <-> Sulfur dioxide [periplasm]
   Genes: phoE [b0241] or ompF [b0929] or ompN [b1377] or ompC [b2215]

236. Sulfite transport via diffusion (extracellular to periplasm)
   Sulfite [extracellular space] <-> Sulfite [periplasm]
   Genes: phoE [b0241] or ompF [b0929] or ompN [b1377] or ompC [b2215]

237. Sulfate transport via diffusion (extracellular to periplasm)
   Sulfate [extracellular space] <-> Sulfate [periplasm]
   Genes: phoE [b0241] or ompF [b0929] or ompN [b1377] or ompC [b2215]

238. Spermidine transport via diffusion (extracellular to periplasm)
   Spermidine [extracellular space] <-> Spermidine [periplasm]
   Genes: ompC [b2215] or phoE [b0241] or ompF [b0929] or ompN [b1377]

239. Succinate transport via diffusion (extracellular to periplasm)
   Succinate [extracellular space] <-> Succinate [periplasm]
   Genes: phoE [b0241] or ompF [b0929] or ompN [b1377] or ompC [b2215]

240. Sucrose transport transport via diffusion (extracellular to periplasm)
   Sucrose [extracellular space] <-> Sucrose [periplasm]
   Genes: phoE [b0241] or ompF [b0929] or ompN [b1377] or ompC [b2215]

241. Sulfoaceate transport via diffusion (extracellular to periplasm)
   Sulfoacetate [extracellular space] <-> Sulfoacetate [periplasm]
   Genes: ompN [b1377] or ompC [b2215] or phoE [b0241] or ompF [b0929]

242. D-tartrate transport via diffusion (extracellular to periplasm)
   D-tartrate [extracellular space] <-> D-tartrate [periplasm]
   Genes: ompN [b1377] or ompC [b2215] or phoE [b0241] or ompF [b0929]

243. Tartrate transport via diffusion (extracellular to periplasm)
   L-tartrate [extracellular space] <-> L-tartrate [periplasm]
   Genes: phoE [b0241] or ompF [b0929] or ompN [b1377] or ompC [b2215]

244. Taurine transport via diffusion (extracellular to periplasm)
   Taurine [extracellular space] <-> Taurine [periplasm]
   Genes: phoE [b0241] or ompF [b0929] or ompN [b1377] or ompC [b2215]

245. Thiocyanate transport via diffusion (extracellular to periplasm)
   Thiocyanate [extracellular space] <-> Thiocyanate [periplasm]
   Genes: phoE [b0241] or ompF [b0929] or ompN [b1377] or ompC [b2215]

246. Thymidine transport via diffusion (extracellular to periplasm)
   Thymidine [extracellular space] <-> Thymidine [periplasm]
   Genes: phoE [b0241] or ompF [b0929] or ompN [b1377] or ompC [b2215]

247. Thiamine transport via diffusion (extracellular to periplasm)
   Thiamin [extracellular space] <-> Thiamin [periplasm]
   Genes: phoE [b0241] or ompF [b0929] or ompN [b1377] or ompC [b2215]

248. Phospho-L-threonine transport via diffusion (extracellular to periplasm)
   L-Threonine O-3-phosphate [extracellular space] <-> L-Threonine O-3-phosphate [periplasm]
   Genes: phoE [b0241] or ompF [b0929] or ompN [b1377] or ompC [b2215]

249. L-threonine transport via diffusion (extracellular to periplasm)
   L-Threonine [extracellular space] <-> L-Threonine [periplasm]
   Genes: phoE [b0241] or ompF [b0929] or ompN [b1377] or ompC [b2215]

250. Thymine transport via diffusion (extracellular to periplasm)
   Thymine [extracellular space] <-> Thymine [periplasm]
   Genes: phoE [b0241] or ompN [b1377] or ompC [b2215] or ompF [b0929]

251. Trimethylamine N-oxide transport via diffusion (extracellular to periplasm)
   Trimethylamine N-oxide [extracellular space] <-> Trimethylamine N-oxide [periplasm]
   Genes: phoE [b0241] or ompF [b0929] or ompN [b1377] or ompC [b2215]

252. Trimethylamine transport via diffusion (extracellular to periplasm)
   Trimethylamine [extracellular space] <-> Trimethylamine [periplasm]
   Genes: phoE [b0241] or ompF [b0929] or ompN [b1377] or ompC [b2215]

253. Trehalose transport via diffusion (extracellular to periplasm)
   Trehalose [extracellular space] <-> Trehalose [periplasm]
   Genes: phoE [b0241] or ompF [b0929] or ompN [b1377] or ompC [b2215]

254. L-tryptophan transport via diffusion (extracellular to periplasm)
   L-Tryptophan [extracellular space] <-> L-Tryptophan [periplasm]
   Genes: phoE [b0241] or ompF [b0929] or ompN [b1377] or ompC [b2215]

255. Thiosulfate transport via diffusion (extracellular to periplasm)
   Thiosulfate [extracellular space] <-> Thiosulfate [periplasm]
   Genes: phoE [b0241] or ompF [b0929] or ompN [b1377] or ompC [b2215]

256. Tetracycline transport via diffusion (extracellular to periplasm)
   Tetracycline [extracellular space] <-> Tetracycline [periplasm]
   Genes: ompF [b0929] or phoE [b0241] or ompN [b1377] or ompC [b2215]

257. Tungstate transport via diffusion (extracellular to periplasm)
   Tungstate [extracellular space] <-> Tungstate [periplasm]
   Genes: ompF [b0929] or ompC [b2215] or ompN [b1377] or phoE [b0241]

258. Tyramine transport via diffusion (extracellular to periplasm)
   Tyramine [extracellular space] <-> Tyramine [periplasm]
   Genes: phoE [b0241] or ompF [b0929] or ompN [b1377] or ompC [b2215]

259. Phopho-L-tyrosine transport via diffusion (extracellular to periplasm)
   Phosphotyrosine [extracellular space] <-> Phosphotyrosine [periplasm]
   Genes: phoE [b0241] or ompF [b0929] or ompN [b1377] or ompC [b2215]

260. L-tyrosine transport via diffusion (extracellular to periplasm)
   L-Tyrosine [extracellular space] <-> L-Tyrosine [periplasm]
   Genes: phoE [b0241] or ompF [b0929] or ompN [b1377] or ompC [b2215]

261. UDP-N-acetyl-D-glucosamine transport via diffusion (extracellular to periplasm)
   UDP-N-acetyl-D-glucosamine [extracellular space] <-> UDP-N-acetyl-D-glucosamine [periplasm]
   Genes: phoE [b0241] or ompF [b0929] or ompN [b1377] or ompC [b2215]

262. UDP-N-acetyl-D-galactosamine transport via diffusion (extracellular to periplasm)
   UDP-N-acetyl-D-galactosamine [extracellular space] <-> UDP-N-acetyl-D-galactosamine [periplasm]
   Genes: phoE [b0241] or ompF [b0929] or ompN [b1377] or ompC [b2215]

263. UDPgalactose transport via diffusion (extracellular to periplasm)
   UDPgalactose [extracellular space] <-> UDPgalactose [periplasm]
   Genes: ompF [b0929] or ompN [b1377] or ompC [b2215] or phoE [b0241]

264. UDP-D-glucuronate transport via diffusion (extracellular to periplasm)
   UDP-D-glucuronate [extracellular space] <-> UDP-D-glucuronate [periplasm]
   Genes: phoE [b0241] or ompF [b0929] or ompN [b1377] or ompC [b2215]

265. UDPglucose transport via diffusion (extracellular to periplasm)
   UDPglucose [extracellular space] <-> UDPglucose [periplasm]
   Genes: phoE [b0241] or ompF [b0929] or ompN [b1377] or ompC [b2215]

266. UMP transport via diffusion (extracellular to periplasm)
   UMP [extracellular space] <-> UMP [periplasm]
   Genes: ompF [b0929] or ompN [b1377] or ompC [b2215] or phoE [b0241]

267. Uracil transport via diffusion (extracellular to periplasm)
   Uracil [extracellular space] <-> Uracil [periplasm]
   Genes: phoE [b0241] or ompF [b0929] or ompN [b1377] or ompC [b2215]

268. Urea transport via diffusion (extracellular to periplasm)
   Urea [extracellular space] <-> Urea [periplasm]
   Genes: phoE [b0241] or ompF [b0929] or ompN [b1377] or ompC [b2215]

269. L-valine transport via diffusion (extracellular to periplasm)
   L-Valine [extracellular space] <-> L-Valine [periplasm]
   Genes: phoE [b0241] or ompF [b0929] or ompN [b1377] or ompC [b2215]

270. Xanthine transport via diffusion (extracellular to periplasm)
   Xanthine [extracellular space] <-> Xanthine [periplasm]
   Genes: phoE [b0241] or ompF [b0929] or ompN [b1377] or ompC [b2215]

271. XMP transport via diffusion (extracellular to periplasm)
   Xanthosine 5'-phosphate [extracellular space] <-> Xanthosine 5'-phosphate [periplasm]
   Genes: phoE [b0241] or ompF [b0929] or ompN [b1377] or ompC [b2215]

272. Xanthosine transport via diffusion (extracellular to periplasm)
   Xanthosine [extracellular space] <-> Xanthosine [periplasm]
   Genes: phoE [b0241] or ompF [b0929] or ompN [b1377] or ompC [b2215]

273. L-xylulose transport via diffusion (extracellular to periplasm)
   L-Xylulose [extracellular space] <-> L-Xylulose [periplasm]
   Genes: phoE [b0241] or ompF [b0929] or ompN [b1377] or ompC [b2215]

274. D-xylose transport via diffusion (extracellular to periplasm)
   D-Xylose [extracellular space] <-> D-Xylose [periplasm]
   Genes: phoE [b0241] or ompF [b0929] or ompN [b1377] or ompC [b2215]

275. Zinc (Zn+2) transport via diffusion (extracellular to periplasm)
   Zinc [extracellular space] <-> Zinc [periplasm]
   Genes: phoE [b0241] or ompF [b0929] or ompN [b1377] or ompC [b2215]

Subsystem: Transport, Outer Membrane Porin